Cysteine and methionine metabolism in Bordetella parapertussis Bpp5
Subsystem of KBase model GCF_000317935.1, a genome-scale metabolic model of Bordetella parapertussis Bpp5. It holds 17 reactions and 16 genes.
The model file names no subsystems; reactions are grouped by the subsystem or pathway that their identifiers have in BiGG, VMH, KEGG or MetaCyc, so a group may be only a fragment of its pathway.

- Acetyl-CoA + L-Serine => CoA + O-Acetyl-L-serine in the cytosol. acetyl-CoA:L-serine O-acetyltransferase (EC 2.3.1.30), encoded by BN117_1505.
- H2S + O-Acetyl-L-serine => Acetate + L-Cysteine in the cytosol. O3-acetyl-L-serine:hydrogen-sulfide 2-amino-2-carboxyethyltransferase (EC 2.5.1.47, 2.5.1.65), encoded by BN117_1665.
- H2O + L-Cysteine => NH3 + Pyruvate + H+ + H2S in the cytosol. L-Cysteine hydrogen-sulfide-lyase (deaminating; pyruvate-forming) (EC 4.1.99.1, 4.4.1.1, 4.4.1.28), encoded by BN117_3378 and BN117_1304 and BN117_4488.
- H2S + O-Succinyl-L-homoserine => Succinate + Homocysteine in the cytosol. O4-succinyl-L-homoserine:hydrogen sulfide S-(3-amino-3-carboxypropyl)transferase (EC 2.5.1.-, 2.5.1.48), encoded by BN117_1857 and BN117_3734.
- Homocysteine + 5-Methyltetrahydropteroyltri-L-glutamate <=> L-Methionine + Tetrahydropteroyltri-L-glutamate in the cytosol. 5-Methyltetrahydropteroyltri-L-glutamate:L-homocysteine S-methyltransferase (EC 2.1.1.14), encoded by BN117_1958.
- H2O + ATP + L-Methionine => Phosphate + PPi + S-Adenosyl-L-methionine + H+ in the cytosol. ATP:L-methionine S-adenosyltransferase (EC 2.5.1.6), encoded by BN117_0191.
- S-Adenosyl-L-methionine + H+ => CO2 + S-Adenosylmethioninamine in the cytosol. S-adenosyl-L-methionine carboxy-lyase [(5-deoxy-5-adenosyl)(3-aminopropyl)methylsulfonium-forming] (EC 4.1.1.50), no gene assigned.
- Putrescine + S-Adenosylmethioninamine => H+ + 5-Methylthioadenosine + Spermidine in the cytosol. S-Adenosylmethioninamine:putrescine 3-aminopropyltransferase (EC 2.5.1.16), encoded by BN117_2532.
- H2O + 5-Methylthioadenosine <=> Adenine + 5-Methylthio-D-ribose in the cytosol. Methylthioadenosine methylthioribohydrolase (EC 3.2.2.16, 3.2.2.9), encoded by BN117_0207.
- H2O + S-Adenosyl-homocysteine <=> Adenine + S-Ribosylhomocysteine in the cytosol. S-Adenosyl-L-homocysteine homocysteinylribohydrolase (EC 3.2.2.9), encoded by BN117_0207.
- H2O + L-Methionine + trdox <=> L-Methionine S-oxide + trdrd in the cytosol. L-methionine:oxidized-thioredoxin S-oxidoreductase (EC 1.8.4.13, 1.8.4.14), encoded by BN117_0916.
- H2S2O3 + O-Acetyl-L-homoserine + trdrd => Acetate + H+ + Sulfite + Homocysteine + trdox in the cytosol. O-acetyl-L-homoserine acetate-lyase (L-homocysteine forming), encoded by BN117_1857 and BN117_3734.
- Homocysteine + 5-Methyltetrahydrofolate <=> L-Methionine + Tetrahydrofolate in the cytosol. 5-Methyltetrahydrofolate:L-homocysteine S-methyltransferase (EC 2.1.1.13), encoded by BN117_4057.
- L-Glutamate + 4-methylthio 2-oxobutyrate <=> 2-Oxoglutarate + L-Methionine in the cytosol. 2-keto-4-methylthiobutyrate transamination (EC 2.6.1.5, 2.6.1.57), encoded by BN117_4557.
- H2O + S-Adenosyl-homocysteine <=> Homocysteine + Adenosine in the cytosol. S-Adenosyl-L-homocysteine hydrolase (EC 3.3.1.1), encoded by BN117_0194.
- H2S + O-Acetyl-L-homoserine => Acetate + Homocysteine in the cytosol. O-acetyl-L-homoserine:hydrogen sulfide S-(3-amino-3-carboxypropyl)transferase (EC 2.5.1.49, 4.2.99.10), encoded by BN117_1857 and BN117_3734.
- Acetyl-CoA + L-Homoserine => CoA + O-Acetyl-L-homoserine in the cytosol. Acetyl-CoA:L-homoserine O-acetyltransferase (EC 2.3.1.31), encoded by BN117_4155.

Genes: BN117_1505, BN117_0207, BN117_1665, BN117_1857, BN117_3734, BN117_1958, BN117_3378, BN117_1304, BN117_4488, BN117_0191, BN117_0916, BN117_4155, BN117_4557, BN117_4057, BN117_2532, BN117_0194